AGORA2 Streptococcus intermedius JTH08: Exchange/demand reaction
Organism: Streptococcus intermedius JTH08
141 reactions and 110 genes.

reaction | equation | compartment | EC | gene rule | PMID
DM_atp_c_: Demand for ATP, Cytosolic | ATP + H2O => ADP + H+ + phosphate | cytosol | - | - | -
dreplication: DNA replication | => DNA replication | cytosol | - | g.27005.CDS.522 and g.27005.CDS.14 and unknown gene and g.27005.CDS.1745 and g.27005.CDS.225 and g.27005.CDS.1558 and g.27005.CDS.20 and g.27005.CDS.1508 and g.27005.CDS.824 and (g.27005.CDS.1052 or g.27005.CDS.1634) and g.27005.CDS.406 and unknown gene and g.27005.CDS.416 and g.27005.CDS.103 and g.27005.CDS.258 and g.27005.CDS.780 and g.27005.CDS.1322 and unknown gene and g.27005.CDS.54 and g.27005.CDS.517 and g.27005.CDS.896 and g.27005.CDS.1271 and g.27005.CDS.1346 | -
pbiosynthesis: Protein biosynthesis | => Protein biosynthesis | cytosol | - | g.27005.CDS.1485 and g.27005.CDS.1057 and g.27005.CDS.144 and g.27005.CDS.1318 and g.27005.CDS.1301 and g.27005.CDS.1296 and g.27005.CDS.1255 and g.27005.CDS.1046 and g.27005.CDS.566 and unknown gene and g.27005.CDS.1389 and g.27005.CDS.1647 and g.27005.CDS.1012 and g.27005.CDS.306 and g.27005.CDS.0 and g.27005.CDS.928 and g.27005.CDS.904 and g.27005.CDS.1078 and g.27005.CDS.1266 and g.27005.CDS.571 and g.27005.CDS.1544 and g.27005.CDS.223 and g.27005.CDS.1601 and g.27005.CDS.1335 and g.27005.CDS.1671 and g.27005.CDS.260 and g.27005.CDS.1285 and g.27005.CDS.1799 and g.27005.CDS.1447 and g.27005.CDS.761 and g.27005.CDS.1149 and g.27005.CDS.1141 and g.27005.CDS.1173 and g.27005.CDS.50 and g.27005.CDS.502 and g.27005.CDS.1139 and g.27005.CDS.716 and g.27005.CDS.868 and g.27005.CDS.333 and g.27005.CDS.787 and g.27005.CDS.1067 and g.27005.CDS.1209 and g.27005.CDS.1693 and g.27005.CDS.1257 and g.27005.CDS.311 and g.27005.CDS.79 and g.27005.CDS.1582 and g.27005.CDS.637 and g.27005.CDS.1086 and g.27005.CDS.1097 and g.27005.CDS.335 and g.27005.CDS.408 and g.27005.CDS.1343 and g.27005.CDS.57 and g.27005.CDS.1305 and (g.27005.CDS.1875 or g.27005.CDS.1765) and g.27005.CDS.1106 and g.27005.CDS.782 and g.27005.CDS.1223 and g.27005.CDS.1112 and unknown gene and g.27005.CDS.1377 and g.27005.CDS.1303 and g.27005.CDS.1773 and g.27005.CDS.1034 and g.27005.CDS.1665 and g.27005.CDS.337 and g.27005.CDS.1691 and g.27005.CDS.1858 and g.27005.CDS.1778 and (g.27005.CDS.1284 or g.27005.CDS.1791 or g.27005.CDS.1041) and g.27005.CDS.285 and g.27005.CDS.1664 and g.27005.CDS.1314 and g.27005.CDS.1154 and g.27005.CDS.1827 and g.27005.CDS.437 | -
rtranscription: RNA transcription | => RNA transcription | cytosol | - | g.27005.CDS.629 and g.27005.CDS.1425 and unknown genes and g.27005.CDS.254 and g.27005.CDS.274 and g.27005.CDS.1834 and g.27005.CDS.1142 and g.27005.CDS.709 and g.27005.CDS.1683 and g.27005.CDS.1179 and g.27005.CDS.94 and g.27005.CDS.634 | -
Boundary reactions, cytosol, leaves the system: 2-(Hydroxymethyl)phenol; 5-Methylthio-D-ribose; Hydroquinone; L-homocysteine; teichuronic acid (GlcA + GalNac, 45 repeating unit).
Boundary reactions, cytosol, both ways: 4,5-dihydroxy-2,3-pentanedione; Produced biomass; Peptidoglycan polymer (n-1 subunits).
Boundary reactions, extracellular space, both ways: meso-2,6-Diaminoheptanedioate; 2-Demethylmenaquinone 8; L-dopa; 4-Aminobenzoate; 5-hydroxy-L-tryptophan; Acetate; Acetaldehyde; N-acetyl-D-glucosamine; (R)-Acetoin; Adenine; Adenosylcobalamin; L-alanine; L-alanyl-L-aspartate; L-alanyl-L-glutamine; L-alanyl-L-glutamate; L-alanylglycine; L-alanyl-L-histidine; L-alanyl-L-leucine; L-alanyl-L-threonine; L-arabinose; Arbutin; L-arginine; L-asparagine; L-aspartate; Biotin; calcium(2+); Cadmium; cellobiose; L-cysteinylglycine; Choline; Chloride; Carbon dioxide; Co2+; cytosine; Cu2+; L-cysteine; Gemcitabine; 2,2-Difluorodeoxyuridine; Dopamine; Ethanol; Fe3+; Folate; Formate; D-Fructose; Fumarate; galactitol; D-Glucosamine; D-glucose; L-glutamine; L-glutamate; Glycine; Glycyl-L-asparagine; Glycyl-L-aspartate; Gly-Cys; Glycyl-L-glutamine; Glycyl-L-glutamate; Glycylleucine; Glycyl-L-methionine; Glycylphenylalanine; Glycylproline; Glycyl-L-tyrosine; Guanine; proton; Water; Hydrogen sulfide; Hg2+; L-histidine; Hypoxanthine; L-isoleucine; potassium; Kestose (2 fru, 1 glc inulin-type fructo-oligosaccharide); Kestopentaose (4 fru, 1 glc inulin-type fructo-oligosaccharide); Kestotetraose (3 fru, 1 glc inulin-type fructo-oligosaccharide); L-lactate; Lactose; L-leucine; L-lysine; Maltose; Maltohexaose; maltotriose; D-Mannose; D-Methionine; L-methionine; L-methionyl-L-alanine; L-Methionine Sulfoxide; magnesium; Mn2+; D-Mannitol; Menaquinone 8; Sodium; Nicotinate; Nicotinamide; Ammonium; O2; octadecanoate (n-C18:0); Ornithine; Lead; L-phenylalanine; Protoheme; hydrogenphosphate; (R)-Pantothenate; L-proline; pullulan (n=1200 repeat units, alpha-1,4 and alph-1,6 bounds); Pyridoxamine; Pyridoxal; Pyridoxine; Ubiquinone-8; Riboflavin; Salicin; D-glucitol; L-serine; Siroheme; sulfate; Spermidine; Serotonin; Succinate; Sucrose; Thiamin; L-threonine; Thymidine; trimethylamine; Trehalose; L-tryptophan; Tryptamine; L-tyrosine; uracil; L-valine; Xanthine; Zinc.